One subsystem of S86_minglc_871_04-11-2021 (andreas-wagner-uzh/community-assembly-2022), a genome-scale metabolic model of an organism or community that the file does not name: 14 reactions.
The model file names no subsystems; reactions are grouped by the subsystem or pathway that their identifiers have in BiGG, VMH, KEGG or MetaCyc, so a group may be only a fragment of its pathway.

1. benzoate 1,2-dioxygenase
   NADH + O2 + H+ + Benzoate => NAD + cis-1,2-dihydroxybenzoate  (cytosol)

2. cis-1,2-dihydroxycyclohexa-3,5-diene-1-carboxylate:NAD+
   NAD + cis-1,2-dihydroxybenzoate => NADH + CO2 + H+ + Catechol  (cytosol)

3. Catechol:oxygen 1,2-oxidoreductase(decyclizing)
   O2 + Catechol => cis,cis-Muconate  (cytosol)

4. 2,5-Dihydro-5-oxofuran-2-acetate lyase (decyclizing)
   cis,cis-Muconate <=> (+)-Muconolactone  (cytosol)

5. Protocatechuate carboxy-lyase
   Protocatechuate <=> CO2 + Catechol  (cytosol)

6. Benzene-1,2,4-triol:oxygen 1,2-oxidoreductase (decyclizing)
   O2 + Hydroxyquinol => 3-Hydroxy-cis,cis-muconate  (cytosol)

7. rxn02746
   3-Hydroxy-cis,cis-muconate => Maleylacetate  (cytosol)

8. 4-Hydroxy-4-carboxymethyl-2-oxoglutarate pyruvate-lyase
   4-Carboxy-4-hydroxy-2-oxoadipate => Pyruvate + Oxaloacetate  (cytosol)

9. 4-hydroxybenzoate,NADH:oxygen oxidoreductase (1-hydroxylating,
   NADH + O2 + H+ + 4hbz => H2O + NAD + CO2 + Quinol  (cytosol)

10. 3-hydroxybenzoate,NADPH:oxygen oxidoreductase (4-hydroxylating)
   NADPH + O2 + H+ + 3-Hydroxybenzoate => H2O + NADP + Protocatechuate  (cytosol)

11. 2-Hydroxymuconate semialdehyde:NAD+ 6-oxidoreductase
   H2O + NAD + 2-Hydroxymuconic semialdehyde => NADH + H+ + 2-Hydroxymuconate  (cytosol)

12. rxn02948
   H2O + 4-Oxalocrotonate => CO2 + 4h2opntn  (cytosol)

13. (S)-3-Hydroxybutanoyl-CoA:NADP+ oxidoreductase
   NADP + 3hbcoa => NADPH + H+ + aacoa  (cytosol)

14. rxn03442
   H2O + 4-Methylene-2-oxoglutarate => Parapyruvate  (cytosol)

Subsystem: Benzoate degradation